AGORA2 Aeromonas hydrophila 14: Purine catabolism
Organism: Aeromonas hydrophila 14
17 reactions and 31 genes.

1. 5aizc decarboxylase (5AIZCDC), EC 4.1.1.21
   5-amino-1-(5-phospho-D-ribosyl)imidazole-4-carboxylate + H+ → 5-amino-1-(5-phospho-D-ribosyl)imidazole + CO2  (cytosol)
   Genes: ((IC34_RS03475 or IC34_RS11150) and IC34_RS03480) or IC34_RS03480 or (IC34_RS03475 or IC34_RS11150)

2. 5-Hydroxyisourate amidohydrolase (5HISAH)
   5-Hydroxyisourate + H2O ⇌ 5-Hydroxy-2-oxo-4-ureido-2,5-dihydro-1H-imidazole-5-carboxylate + H+  (cytosol)
   Genes: WP_017764225.1 or IC34_RS01605 or WP_017766403.1

3. Adenosine Deaminase (ADA), EC 3.5.4.4
   Adenosine + H2O + H+ → Inosine + Ammonium  (cytosol)
   Genes: WP_017764195.1 or IC34_RS11100 or IC34_RS18270 or WP_017766234.1

4. Purine-Nucleoside Phosphorylase (Inosine) (PUNP5), EC 2.4.2.1, 2.4.2.15
   Inosine + phosphate ⇌ Hypoxanthine + alpha-D-Ribose 1-phosphate  (cytosol)
   Genes: (IC34_RS17185 or IC34_RS03165) or WP_005305092.1

5. Purine-Nucleoside Phosphorylase (Deoxyinosine) (PUNP6), EC 2.4.2.1, 2.4.2.4
   Deoxyinosine + phosphate ⇌ 2-Deoxy-D-ribose 1-phosphate + Hypoxanthine  (cytosol)
   Genes: (IC34_RS03165 or IC34_RS17185) or WP_005305092.1

6. Purine-Nucleoside Phosphorylase (Deoxyadenosine) (PUNP2), EC 2.4.2.1
   2-deoxyadenosine + phosphate ⇌ 2-Deoxy-D-ribose 1-phosphate + Adenine  (cytosol)
   Genes: (IC34_RS17185 or IC34_RS03165) or WP_005305092.1

7. Purine-Nucleoside Phosphorylase (Deoxyguanosine) (PUNP4), EC 2.4.2.1, 2.4.2.4
   Deoxyguanosine + phosphate ⇌ 2-Deoxy-D-ribose 1-phosphate + Guanine  (cytosol)
   Genes: (IC34_RS03165 or IC34_RS17185) or WP_005305092.1

8. Guanine Deaminase (GUAD), EC 3.5.4.3
   Guanine + H2O + H+ → Ammonium + Xanthine  (cytosol)
   Genes: (WP_017764429.1 or IC34_RS13200) or (WP_017764195.1 or IC34_RS11100 or IC34_RS18270 or WP_017766234.1)

9. xanthine phosphoribosyltransferase (XPPT), EC 2.4.2.22, 2.4.2.8
   5-Phospho-alpha-D-ribose 1-diphosphate + Xanthine → Diphosphate + Xanthosine 5-phosphate  (cytosol)
   Genes: IC34_RS10640 or IC34_RS17010 or WP_005297888.1

10. Xanthine:NAD+ Oxidoreductase (r0502), EC 1.17.1.4
   H2O + NAD+ + Xanthine → H+ + NADH + Urate  (cytosol)
   Genes: IC34_RS13185 and IC34_RS13190 and IC34_RS13180

11. Purine-Nucleoside Phosphorylase (Guanosine) (PUNP3), EC 2.4.2.1, 2.4.2.15
   Guanosine + phosphate ⇌ Guanine + alpha-D-Ribose 1-phosphate  (cytosol)
   Genes: (IC34_RS17185 or IC34_RS03165) or WP_005305092.1

12. Purine nucleoside:orthophosphate ribosyltransferase (PNSDOPRT)
   Nebularine + phosphate ⇌ Purine + alpha-D-Ribose 1-phosphate  (cytosol)
   Genes: WP_005305092.1

13. adenosine hydrolase (ADNUC), EC 3.2.2.8
   Adenosine + H2O → Adenine + D-ribose  (cytosol)
   Genes: (IC34_RS07610 or IC34_RS19080) or (WP_017766034.1 or IC34_RS00550)

14. Allantoate amidinohydrolase (ALLTAH), EC 3.5.3.4
   allantoate + H2O ⇌ (-)-Ureidoglycolate + Urea  (cytosol)
   Genes: WP_017764696.1

15. Ureidoglycine aminohydrolase (URDGLYAH), EC 3.5.3.26
   H2O + Ureidoglycine ⇌ Ammonium + (-)-Ureidoglycolate  (cytosol)
   Genes: WP_017764049.1 or WP_026139187.1

16. 5-Nucleotidase (IMP) (NTD11), EC 3.1.3.5, 3.1.3.99
   H2O + IMP → Inosine + phosphate  (cytosol)
   Genes: IC34_RS15345 or IC34_RS09525 or IC34_RS02365

17. 5-Ureido-4-imidazole carboxylate hydrolase (UICH)
   5-Ureido-4-imidazole carboxylate + H2O + 2 H+ ⇌ 4-Amino-5-imidazolecarboxylic acid + CO2 + Ammonium  (cytosol)
   Genes: WP_026139187.1 or WP_017764049.1

Genes: IC34_RS03475, IC34_RS11150, IC34_RS03480, WP_017764225.1, IC34_RS01605, WP_017766403.1, WP_017764195.1, IC34_RS11100, IC34_RS18270, WP_017766234.1, IC34_RS07610, IC34_RS19080, WP_017766034.1, IC34_RS00550, WP_017764696.1, WP_017764429.1, IC34_RS13200, IC34_RS15345, IC34_RS09525, IC34_RS02365, WP_005305092.1, IC34_RS17185, IC34_RS03165, WP_026139187.1, WP_017764049.1, IC34_RS10640, IC34_RS17010, WP_005297888.1, IC34_RS13185, IC34_RS13190, IC34_RS13180